Inorganic Ion Transport and Metabolism in Escherichia coli str. K-12 substr. MG1655
Subsystem of annotated_iML1515_irreversible_V0_AlterDfv2 (MauxFear/MAFBA), a genome-scale metabolic model of Escherichia coli str. K-12 substr. MG1655. It holds 126 reactions and 86 genes.

reaction | equation | compartment | EC | gene rule | PMID
H2SO: Hydrogen sulfide oxidation | 2 O2 + Hydrogen sulfide => 2 H+ + Sulfate | cytosol | - | - | -
O2tpp_f: O2 transport via diffusion (periplasm) | O2 [periplasm] => O2 [cytosol] | several | - | none (spontaneous) | -
SULabcpp: Sulfate transport via ABC system (periplasm) | ATP [cytosol] + H2O [cytosol] + Sulfate [periplasm] => H+ [cytosol] + ADP [cytosol] + Phosphate [cytosol] + Sulfate [cytosol] | several | 3.6.3.25, 3.6.3.29, 7.3.2.3, 7.3.2.5 | (cysW [b2423] and cysU [b2424] and cysA [b2422] and cysP [b2425]) or (modB [b0764] and modC [b0765] and modA [b0763]) or (cysA [b2422] and cysW [b2423] and cysU [b2424] and sbp [b3917]) | -
TSULabcpp: Thiosulfate transport via ABC system (periplasm) | ATP [cytosol] + H2O [cytosol] + Thiosulfate [periplasm] => H+ [cytosol] + ADP [cytosol] + Phosphate [cytosol] + Thiosulfate [cytosol] | several | 3.6.3.25, 7.3.2.3 | (cysW [b2423] and cysA [b2422] and cysU [b2424] and sbp [b3917]) or (cysA [b2422] and cysP [b2425] and cysU [b2424] and cysW [b2423]) | -
FDMO: FMNH2-dependent monooxygenase | O2 + Isethionic acid + Reduced FMN => H+ + Sulfite + H2O + FMN + Glycolaldehyde | cytosol | 1.14.14.5 | ssuD [b0935] | -
FEOXAMabcpp: Ferroxamine transport via ABC system (periplasm) | ATP [cytosol] + H2O [cytosol] + Generic ferrioxamine-Fe-III [periplasm] => H+ [cytosol] + ADP [cytosol] + Phosphate [cytosol] + Generic ferrioxamine-Fe-III [cytosol] | several | 3.6.3.34, 7.2.2.16, 7.2.2.17, 7.2.2.18 | fhuD [b0152] and fhuB [b0153] and fhuC [b0151] | -
FEOXAMR1: Ferroxamine reductase | FADH2 + 2 Generic ferrioxamine-Fe-III => 2 H+ + 2 Fe2+ + 2 Ferroxamine minus Fe(3) + FAD | cytosol | - | fhuF [b4367] | -
FE2t3pp: Iron (Fe+2) transport out via proton antiport (periplasm) | H+ [periplasm] + Fe2+ [cytosol] => H+ [cytosol] + Fe2+ [periplasm] | several | - | fieF [b3915] | -
FE2abcpp: Iron (II) transport via ABC system (periplasm) | Fe2+ [periplasm] + ATP [cytosol] + H2O [cytosol] => H+ [cytosol] + ADP [cytosol] + Phosphate [cytosol] + Fe2+ [cytosol] | several | - | feoB [b3409] | -
FEROpp: Ferroxidase | 4 Fe2+ + 4 H+ + O2 => 2 H2O + 4 Fe3+ | periplasm | 1.16.3.1 | cueO [b0123] or bfr [b3336] | -
FE3abcpp: Iron (III) transport via ABC system (periplasm to cytoplasm) | ATP [cytosol] + H2O [cytosol] + Fe3+ [periplasm] => H+ [cytosol] + ADP [cytosol] + Phosphate [cytosol] + Fe3+ [cytosol] | several | 3.6.3.30 | - | -
FE2t2pp: Iron (II) transport in via proton symport (periplasm) | Fe2+ [periplasm] + H+ [periplasm] => H+ [cytosol] + Fe2+ [cytosol] | several | - | mntH [b2392] | -
FE2tpp: Iron (+2) transport in via permease (no H+) | Fe2+ [periplasm] => Fe2+ [cytosol] | several | - | zupT [b3040] | -
FEOXAMUtpp: Ferroxamine (minus Fe3) secretion (to periplasm) | H+ [periplasm] + Ferroxamine minus Fe(3) [cytosol] => H+ [cytosol] + Ferroxamine minus Fe(3) [periplasm] | several | - | - | -
FEOXAMUtex: Ferroxamine (minus Fe3) secretion (to extracellular) | H+ [periplasm] + Ferroxamine minus Fe(3) [periplasm] => H+ [cytosol] + Ferroxamine minus Fe(3) [extracellular space] | several | - | - | -
FEOXAMexs: Ferroxamine Fe3-loading reaction (spontaneous) | Fe3+ + Ferroxamine minus Fe(3) => Generic ferrioxamine-Fe-III | extracellular space | - | none (spontaneous) | -
FEOXAMR2: Ferroxamine reductase | 2 Generic ferrioxamine-Fe-III + Reduced FMN => 2 H+ + 2 Fe2+ + FMN + 2 Ferroxamine minus Fe(3) | cytosol | - | fhuF [b4367] | -
FEOXAMR3: Ferroxamine reductase | 2 Generic ferrioxamine-Fe-III + Reduced riboflavin => 2 H+ + 2 Fe2+ + Riboflavin + 2 Ferroxamine minus Fe(3) | cytosol | - | fhuF [b4367] | -
FEENTERabcpp: Fe-enterobactin transport via ABC system (periplasm) | ATP [cytosol] + Fe-enterobactin [periplasm] + H2O [cytosol] => H+ [cytosol] + ADP [cytosol] + Phosphate [cytosol] + Fe-enterobactin [cytosol] | several | 3.6.3.34, 7.2.2.16, 7.2.2.17, 7.2.2.18 | fepG [b0589] and fepB [b0592] and fepD [b0590] and fepC [b0588] | -
FEENTERR1: Fe-enterobactin reduction (Fe(III)-unloading) | FADH2 + 2 Fe-enterobactin => 2 H+ + 2 Fe2+ + 2 Enterochelin + FAD | cytosol | - | - | -
ENTERES: Enterochelin Esterase | 3 H2O + Enterochelin => 3 H+ + 3 2,3-dihydroxybenzoylserine | cytosol | 3.1.1 | fes [b0585] | -
FEENTERR3: Fe-enterobactin reduction (Fe(III)-unloading) | Reduced riboflavin + 2 Fe-enterobactin => 2 H+ + 2 Fe2+ + Riboflavin + 2 Enterochelin | cytosol | - | - | -
FEENTERR2: Fe-enterobactin reduction (Fe(III)-unloading) | Reduced FMN + 2 Fe-enterobactin => 2 H+ + 2 Fe2+ + FMN + 2 Enterochelin | cytosol | - | - | -
FEENTERES: Enterochelin Esterase (Fe containing) | H2O + Fe-enterobactin => 2-3-dihydroxybenzoylserine trimer-Fe-III | cytosol | - | fes [b0585] | -
FE3DHBZS3R: Fe(III)-(2,3-dihydroxybenzoylserine)3 reductase via NADPH | NADPH + 2 2-3-dihydroxybenzoylserine trimer-Fe-III => 3 H+ + 2 Fe2+ + 2 2-3-dihydroxybenzoylserine trimer + NADP+ | cytosol | 1.16.1.9 | nfeF [b3070] | -
FEENTERR4: Fe-enterobactin reduction via nadph | NADPH + 2 Fe-enterobactin => H+ + 2 Fe2+ + NADP+ + 2 Enterochelin | cytosol | 1.16.1.9 | nfeF [b3070] | -
FECRMabcpp: Ferrichrome transport via ABC system (periplasm) | ATP [cytosol] + Ferrichrome [periplasm] + H2O [cytosol] => H+ [cytosol] + ADP [cytosol] + Phosphate [cytosol] + Ferrichrome [cytosol] | several | 3.6.3.34, 7.2.2.16, 7.2.2.17, 7.2.2.18 | fhuB [b0153] and fhuD [b0152] and fhuC [b0151] | -
FECRMR3: Ferrichrome reductase | 2 Ferrichrome + Reduced riboflavin => 2 H+ + 2 Ferrichrome minus Fe(III) + 2 Fe2+ + Riboflavin | cytosol | - | - | -
FECRMUtpp: Ferrichrome (minus Fe) secretion (to periplasm) | H+ [periplasm] + Ferrichrome minus Fe(III) [cytosol] => H+ [cytosol] + Ferrichrome minus Fe(III) [periplasm] | several | - | - | -
FECRMUtex: Ferrichrome (minus Fe) secretion (to extracellular) | H+ [periplasm] + Ferrichrome minus Fe(III) [periplasm] => H+ [cytosol] + Ferrichrome minus Fe(III) [extracellular space] | several | - | - | -
FECRMexs: Ferrichrome Fe(III)-loading reaction (spontaneous) | Ferrichrome minus Fe(III) + Fe3+ => Ferrichrome | extracellular space | - | none (spontaneous) | -
FECRMR1: Ferrichrome reductase | FADH2 + 2 Ferrichrome => 2 H+ + 2 Ferrichrome minus Fe(III) + 2 Fe2+ + FAD | cytosol | - | - | -
FECRMR2: Ferrichrome reductase | 2 Ferrichrome + Reduced FMN => 2 H+ + 2 Ferrichrome minus Fe(III) + 2 Fe2+ + FMN | cytosol | - | - | -
FE3DCITabcpp: Iron transport from ferric-dicitrate via ABC system (periplasm) | ATP [cytosol] + H2O [cytosol] + Fe(III)dicitrate [periplasm] => H+ [cytosol] + ADP [cytosol] + Phosphate [cytosol] + Fe3+ [cytosol] + 2 Citrate [cytosol] | several | 3.6.3.34, 7.2.2.16, 7.2.2.17, 7.2.2.18 | fecE [b4287] and fecD [b4288] and fecC [b4289] and fecB [b4290] | -
FDMO3: FMNH2-dependent monooxygenase (ethanesulfonate) | O2 + Reduced FMN + Ethanesulfonate => H+ + Sulfite + H2O + FMN + Acetaldehyde | cytosol | 1.14.14.5 | ssuD [b0935] | -
FDMO4: FMNH2-dependent monooxygenase (butanesulfonate) | O2 + Butanesulfonate + Reduced FMN => H+ + Butanal + Sulfite + H2O + FMN | cytosol | 1.14.14.5 | ssuD [b0935] | -
FEENTERtex: Enterochelin transport (secretion periplasm) | H+ [periplasm] + Enterochelin [periplasm] => H+ [cytosol] + Enterochelin [extracellular space] | several | - | tolC [b3035] | -
FEENTERexs: Enterobactin Fe(III) binding (spontaneous) | Enterochelin + Fe3+ => Fe-enterobactin | extracellular space | - | none (spontaneous) | -
FDMO6: FMNH2-dependent monooxygenase (sulfoacetate) | Sulfoacetate + O2 + Reduced FMN => H+ + Glyoxylate + Sulfite + H2O + FMN | cytosol | 1.14.14.5 | ssuD [b0935] | -
CYANSTpp: Cyanide sulfurtransferase (periplasmic) | Hydrogen cyanide + Thiosulfate => Thiocyanate + H+ + Sulfite | periplasm | 2.8.1.1 | pspE [b1308] | -
CU1abcpp: Copper (Cu +1) ABC transporter (periplasm) | ATP [cytosol] + H2O [cytosol] + Cu+ [cytosol] => H+ [cytosol] + ADP [cytosol] + Phosphate [cytosol] + Cu+ [periplasm] | several | 3.6.3.54, 7.2.2.8 | copA [b0484] | -
CU1Opp: Cuprous Oxidase (Cu+1) | 4 H+ + O2 + 4 Cu+ => 4 Copper + 2 H2O | periplasm | 1.16.3 | cueO [b0123] | -
CU2tpp: Copper transport in via permease (no H+) | Copper [periplasm] => Copper [cytosol] | several | - | zupT [b3040] | -
CU2abcpp: Copper (Cu+2) ABC transporter (periplasm) | ATP [cytosol] + H2O [cytosol] + Copper [cytosol] => H+ [cytosol] + Copper [periplasm] + ADP [cytosol] + Phosphate [cytosol] | several | 3.6.3.5, 7.2.2.12 | zntA [b3469] | -
HG2abcpp: Mercury (Hg+2) ABC transporter (periplasm) | Mercury charged 2 [cytosol] + ATP [cytosol] + H2O [cytosol] => H+ [cytosol] + ADP [cytosol] + Phosphate [cytosol] + Mercury charged 2 [periplasm] | several | 3.6.3.5, 7.2.2.12 | zntA [b3469] | -
FDMO2: FMNH2-dependent monooxygenase (methanesulfonate) | O2 + Reduced FMN + Methanesulfonate => H+ + Formaldehyde + Sulfite + H2O + FMN | cytosol | 1.14.14.5 | ssuD [b0935] | -
ARBTNR1: Aerobactin reductase | FADH2 + 2 Aerobactin => 2 H+ + 2 Fe2+ + FAD + 2 Aerobactin minus Fe3 | cytosol | - | - | -
ARBTNtpp: Aerobactin secretion (to periplasm) | H+ [periplasm] + Aerobactin minus Fe3 [cytosol] => H+ [cytosol] + Aerobactin minus Fe3 [periplasm] | several | - | - | -
ARBTNR2: Aerobactin reductase | Reduced FMN + 2 Aerobactin => 2 H+ + 2 Fe2+ + FMN + 2 Aerobactin minus Fe3 | cytosol | - | - | -
ARBTNR3: Aerobactin reductase | Reduced riboflavin + 2 Aerobactin => 2 H+ + 2 Fe2+ + Riboflavin + 2 Aerobactin minus Fe3 | cytosol | - | - | -
ARBTNexs: Aerobactin Fe-loading reaction (spontaneous) | Aerobactin minus Fe3 + Fe3+ => Aerobactin | extracellular space | - | none (spontaneous) | -
AGt3: Silver transport out via proton antiport | H+ [extracellular space] + Silver [cytosol] => H+ [cytosol] + Silver [extracellular space] | several | - | cusC [b0572] and cusB [b0574] and cusF [b0573] and cusA [b0575] | -
CPGNR1: Coprogen(Fe(III)) reductase | FADH2 + 2 Coprogen => 2 H+ + 2 Fe2+ + 2 Coprogen unloaded (no Fe(III)) + FAD | cytosol | - | - | -
CPGNUtpp: Coprogen unloaded secretion | H+ [periplasm] + Coprogen unloaded (no Fe(III)) [cytosol] => H+ [cytosol] + Coprogen unloaded (no Fe(III)) [periplasm] | several | - | - | -
CPGNUtex: Coprogen unloaded secretion (extracellular) | H+ [periplasm] + Coprogen unloaded (no Fe(III)) [periplasm] => Coprogen unloaded (no Fe(III)) [extracellular space] + H+ [cytosol] | several | - | - | -
CPGNexs: Coprogen Fe-loading reaction (spontaneaous) | Coprogen unloaded (no Fe(III)) + Fe3+ => Coprogen | extracellular space | - | none (spontaneous) | -
CPGNR2: Coprogen(Fe(III)) reductase | 2 Coprogen + Reduced FMN => 2 H+ + 2 Fe2+ + 2 Coprogen unloaded (no Fe(III)) + FMN | cytosol | - | - | -
CPGNR3: Coprogen(Fe(III)) reductase | 2 Coprogen + Reduced riboflavin => 2 H+ + 2 Fe2+ + 2 Coprogen unloaded (no Fe(III)) + Riboflavin | cytosol | - | - | -
TUNGSabcpp: Tungstate transport via ABC system (periplasm) | ATP [cytosol] + Tungstate [periplasm] + H2O [cytosol] => H+ [cytosol] + ADP [cytosol] + Phosphate [cytosol] + Tungstate [cytosol] | several | 3.6.3.29, 7.3.2.5 | modB [b0764] and modC [b0765] and modA [b0763] | -
MOBDabcpp: Molybdate transport via ABC system (periplasm) | ATP [cytosol] + Molybdate [periplasm] + H2O [cytosol] => H+ [cytosol] + ADP [cytosol] + Phosphate [cytosol] + Molybdate [cytosol] | several | 3.6.3.25, 3.6.3.29, 7.3.2.3, 7.3.2.5 | (modB [b0764] and modC [b0765] and modA [b0763]) or (cysA [b2422] and cysW [b2423] and cysU [b2424] and sbp [b3917]) or (cysP [b2425] and cysA [b2422] and cysW [b2423] and cysU [b2424]) | -
NAt3_1p5pp: Sodium proton antiporter (H:NA is 1.5) (periplasm) | 3 H+ [periplasm] + 2 Sodium [cytosol] => 3 H+ [cytosol] + 2 Sodium [periplasm] | several | - | nhaB [b1186] | -
NAt3_2pp: Sodium proton antiporter (H:NA is 2) (periplasm) | 2 H+ [periplasm] + Sodium [cytosol] => 2 H+ [cytosol] + Sodium [periplasm] | several | - | nhaA [b0019] | -
NH4tpp_f: Ammonia reversible transport (periplasm) | Ammonium [periplasm] => Ammonium [cytosol] | several | - | amtB [b0451] (can also be spontaneous) | -
PIuabcpp: Phosphate transport via ABC system (uptake, periplasm) | ATP [cytosol] + H2O [cytosol] + Phosphate [periplasm] => H+ [cytosol] + ADP [cytosol] + 2 Phosphate [cytosol] | several | 3.6.3.27, 7.3.2.1 | pstB [b3725] and pstC [b3727] and pstS [b3728] and pstA [b3726] | -
FE3HOXabcpp: Ferric-dicitrate transport via ABC system (periplasm) | ATP [cytosol] + H2O [cytosol] + Fe(III)hydroxamate [periplasm] => H+ [cytosol] + ADP [cytosol] + Phosphate [cytosol] + Fe(III)hydroxamate [cytosol] | several | 3.6.3.34, 7.2.2.16, 7.2.2.17, 7.2.2.18 | fhuC [b0151] and fhuD [b0152] and fhuB [b0153] | -
FE3HOXR2: Fe(III)hydroxamate reductase | Reduced FMN + 2 Fe(III)hydroxamate => 2 H+ + 2 Fe(III)hydoxamate, unloaded + 2 Fe2+ + FMN | cytosol | - | - | -
FE3HOXUtex: Fe(III)hydroxamate unloaded secretion | H+ [periplasm] + Fe(III)hydoxamate, unloaded [cytosol] => H+ [cytosol] + Fe(III)hydoxamate, unloaded [periplasm] | several | - | - | -
FE3HOXUtpp: Fe(III)hydroxamate unloaded secretion (extracellular) | H+ [periplasm] + Fe(III)hydoxamate, unloaded [periplasm] => H+ [cytosol] + Fe(III)hydoxamate, unloaded [extracellular space] | several | - | - | -
FE3HOXexs: Fe(III) hydroxamate Fe-loading reaction (spontaneaous) | Fe3+ + Fe(III)hydoxamate, unloaded => Fe(III)hydroxamate | extracellular space | - | none (spontaneous) | -
FE3HOXR3: Fe(III)hydroxamate reductase | 2 Fe(III)hydroxamate + Reduced riboflavin => 2 H+ + 2 Fe(III)hydoxamate, unloaded + 2 Fe2+ + Riboflavin | cytosol | - | - | -
FE3HOXR1: Fe(III)hydroxamate reductase | FADH2 + 2 Fe(III)hydroxamate => 2 H+ + 2 Fe(III)hydoxamate, unloaded + 2 Fe2+ + FAD | cytosol | - | - | -
NAt3pp: Sodium transport out via proton antiport (cytoplasm to periplasm) | H+ [periplasm] + Sodium [cytosol] => H+ [cytosol] + Sodium [periplasm] | several | - | mdfA [b0842] or chaA [b1216] | -
HG2t3pp: Mercury (Hg+2) transport out via proton antiport (periplasm) | H+ [periplasm] + Mercury charged 2 [cytosol] => H+ [cytosol] + Mercury charged 2 [periplasm] | several | - | fieF [b3915] | -
SO4t2pp: Sulfate transport in via proton symport (periplasm to cytoplasm) | H+ [periplasm] + Sulfate [periplasm] => H+ [cytosol] + Sulfate [cytosol] | several | - | cysZ [b2413] | -
CLt3_2pp: Chloride transport out via proton antiport (2:1) (periplasm) | H+ [cytosol] + 2 Chloride [periplasm] => H+ [periplasm] + 2 Chloride [cytosol] | several | - | clcA [b0155] | -
SELabcpp: Selenatenate transport via ABC system (periplasm) | ATP [cytosol] + Selenate [periplasm] + H2O [cytosol] => H+ [cytosol] + ADP [cytosol] + Phosphate [cytosol] + Selenate [cytosol] | several | 3.6.3.25, 7.3.2.3 | (cysW [b2423] and cysA [b2422] and cysP [b2425] and cysU [b2424]) or (cysW [b2423] and cysA [b2422] and sbp [b3917] and cysU [b2424]) | -
SELR: Selenate reductase | Menaquinol 8 + Selenate => Selenite + H2O + Menaquinone 8 | cytosol | 1.8.99.- | ynfG [b1589] and ynfH [b1590] and ynfF [b1588] and ynfE [b1587] | -
SELGTHR: Selenate glutathione reductase | 2 H+ + 4 Reduced glutathione + Selenite => Selenodiglutathione + 3 H2O + Oxidized glutathione | cytosol | - | - | -
SELGTHR2: Selenate glutathione reductase II | H+ + Selenodiglutathione + NADPH => Reduced glutathione + NADP+ + Glutathiolselenolate | cytosol | - | - | -
SELGTHR3: Selenate glutathione reductase III | Glutathiolselenolate + NADPH => Reduced glutathione + NADP+ + Selenide | cytosol | - | - | -
ASR: Arsenate reductase | 2 Reduced glutathione + Arsenate => Arsenite + H2O + Oxidized glutathione | cytosol | 1.20.4.1 | grxB [b1064] and arsC [b3503] | -
DHBSZ3FEabcpp: 23dhbsz3 Fe III transport via ABC system periplasm | ATP [cytosol] + H2O [cytosol] + 2-3-dihydroxybenzoylserine trimer-Fe-III [periplasm] => H+ [cytosol] + ADP [cytosol] + Phosphate [cytosol] + 2-3-dihydroxybenzoylserine trimer-Fe-III [cytosol] | several | 3.6.3.34, 7.2.2.16, 7.2.2.17, 7.2.2.18 | fepC [b0588] and fepG [b0589] and fepD [b0590] and fepB [b0592] | -
FE3DCITexs: Dicitrate Fe(III) binding (spontaneous) | 2 Citrate + Fe3+ => Fe(III)dicitrate | extracellular space | - | none (spontaneous) | -
PIt2rpp: Phosphate reversible transport via symport (periplasm) | H+ [periplasm] + Phosphate [periplasm] => H+ [cytosol] + Phosphate [cytosol] | several | - | pitA [b3493] or pitB [b2987] | -
CLtipp: Chloride ion transport in via diffusion (periplasm) | Chloride [periplasm] => Chloride [cytosol] | several | - | clcB [b1592] | -
PItpp: Phosphate export via facillated diffusion (periplasm) | Phosphate [cytosol] => Phosphate [periplasm] | several | - | yjbB [b4020] | -
SLNTabcpp: Selenite ABC transporter (periplasm) | Selenite [periplasm] + ATP [cytosol] + H2O [cytosol] => H+ [cytosol] + ADP [cytosol] + Phosphate [cytosol] + Selenite [cytosol] | several | 3.6.3.25, 7.3.2.3 | (cysW [b2423] and cysA [b2422] and cysP [b2425] and cysU [b2424]) or (cysW [b2423] and cysA [b2422] and sbp [b3917] and cysU [b2424]) | -
FE3DCITR5: Ferric-dicitrate reductase via nadph | 2 Fe(III)dicitrate + NADPH => H+ + 2 Fe2+ + NADP+ + 4 Citrate | cytosol | 1.16.1.9 | nfeF [b3070] | -
AMPNTAT: Aminoalkylphosphonate N-acetyltransferase | Acetyl-CoA + Aminomethylphosphonate => 2-N-acetamidomethylphosphonate + CoA | cytosol | 2.3.1.- | phnO [b4093] | -
O2tpp_b: O2 transport via diffusion (periplasm) | O2 [cytosol] => O2 [periplasm] | several | - | none (spontaneous) | -
NH4tpp_b: Ammonia reversible transport (periplasm) | Ammonium [cytosol] => Ammonium [periplasm] | several | - | amtB [b0451] (can also be spontaneous) | -
Kt2pp: Potassium transport in via proton symport (periplasm) | H+ [periplasm] + Potassium [periplasm] => H+ [cytosol] + Potassium [cytosol] | several | - | (trkH [b3849] and sapD [b1291] and trkA [b3290]) or kch [b1250] or (sapD [b1291] and trkG [b1363] and trkA [b3290]) or kup [b3747] | -
Kt3pp: Potassium transport out via proton antiport (periplasm) | H+ [periplasm] + Potassium [cytosol] => H+ [cytosol] + Potassium [periplasm] | several | - | kefB [b3350] or kefC [b0047] or chaA [b1216] or mdfA [b0842] | -
Kabcpp: Potassium ABC transporter (periplasm) | ATP [cytosol] + H2O [cytosol] + Potassium [periplasm] => H+ [cytosol] + ADP [cytosol] + Phosphate [cytosol] + Potassium [cytosol] | several | 3.6.3.12, 7.2.2.6 | (kdpA [b0698] and kdpB [b0697] and kdpC [b0696]) or (kdpA [b0698] and kdpC [b0696] and kdpB [b0697] and kdpF [b4513]) | -
NOtpp_f: NO transport (diffusion) | Nitric oxide [periplasm] => Nitric oxide [cytosol] | several | - | none (spontaneous) | -
NOtpp_b: NO transport (diffusion) | Nitric oxide [cytosol] => Nitric oxide [periplasm] | several | - | none (spontaneous) | -
N2Otpp_f: Nitrious oxide transport (diffusion) | Nitrous oxide [periplasm] => Nitrous oxide [cytosol] | several | - | none (spontaneous) | -
N2Otpp_b: Nitrious oxide transport (diffusion) | Nitrous oxide [cytosol] => Nitrous oxide [periplasm] | several | - | none (spontaneous) | -
CD2t3pp: Cadmium (Cd+2) transport out via proton antiport (periplasm) | Cadmium [cytosol] + H+ [periplasm] => H+ [cytosol] + Cadmium [periplasm] | several | - | fieF [b3915] or zitB [b0752] | -
CD2tpp: Cadmium (+2) transport in via permease (no H+) | Cadmium [periplasm] => Cadmium [cytosol] | several | - | zupT [b3040] | -
CD2abcpp: Cadmium (Cd+2) ABC transporter (periplasm) | Cadmium [cytosol] + ATP [cytosol] + H2O [cytosol] => H+ [cytosol] + ADP [cytosol] + Cadmium [periplasm] + Phosphate [cytosol] | several | 3.6.3.5, 7.2.2.12 | zntA [b3469] | -
ZNabcpp: Zinc (Zn+2) transport via ABC system (periplasm) | Zinc [periplasm] + ATP [cytosol] + H2O [cytosol] => H+ [cytosol] + ADP [cytosol] + Phosphate [cytosol] + Zinc [cytosol] | several | 3.6.3.- | znuB [b1859] and znuC [b1858] and znuA [b1857] | -
ZN2abcpp: Zinc (Zn+2) ABC transporter, efflux (periplasm) | Zinc [cytosol] + ATP [cytosol] + H2O [cytosol] => H+ [cytosol] + ADP [cytosol] + Phosphate [cytosol] + Zinc [periplasm] | several | 3.6.3.5, 7.2.2.12 | zntA [b3469] | -
ZN2tpp: Zinc transport in via permease (no H+) | Zinc [periplasm] => Zinc [cytosol] | several | - | zupT [b3040] | -
ZN2t3pp: Zinc (Zn+2) transport out via proton antiport (periplasm) | H+ [periplasm] + Zinc [cytosol] => H+ [cytosol] + Zinc [periplasm] | several | - | fieF [b3915] or zitB [b0752] | -
NI2uabcpp: Nickel transport via ABC system (uptake, periplasm) | ATP [cytosol] + H2O [cytosol] + Nickel [periplasm] => H+ [cytosol] + Nickel [cytosol] + ADP [cytosol] + Phosphate [cytosol] | several | 3.6.3.2, 3.6.3.24, 7.2.2.14, 7.2.2.11 | (nikE [b3480] and nikA [b3476] and nikD [b3479] and nikB [b3477] and nikC [b3478]) or mgtA [b4242] | -
NI2abcpp: Nickle (Ni+2) ABC transporter (periplasm) | Nickel [cytosol] + ATP [cytosol] + H2O [cytosol] => H+ [cytosol] + ADP [cytosol] + Phosphate [cytosol] + Nickel [periplasm] | several | 3.6.3.24, 7.2.2.11 | zntA [b3469] | -
NI2tpp: Nickel (+2) transport in via permease (no H+) | Nickel [periplasm] => Nickel [cytosol] | several | - | corA [b3816] | -
NI2t3pp: Nickle (Ni+2) transport out via proton antiport (periplasm) | Nickel [cytosol] + H+ [periplasm] => H+ [cytosol] + Nickel [periplasm] | several | - | fieF [b3915] or zitB [b0752] | -
NO2t2rpp_f: Nitrite transport in via proton symport, reversible (periplasm) | H+ [periplasm] + Nitrite [periplasm] => H+ [cytosol] + Nitrite [cytosol] | several | - | narK [b1223] or nirC [b3367] | -
NO3t7pp: Nitrate transport in via nitrite antiport (periplasm) | Nitrate [periplasm] + Nitrite [cytosol] => Nitrite [periplasm] + Nitrate [cytosol] | several | - | narK [b1223] or narU [b1469] | -
NO2t2rpp_b: Nitrite transport in via proton symport, reversible (periplasm) | H+ [cytosol] + Nitrite [cytosol] => H+ [periplasm] + Nitrite [periplasm] | several | - | narK [b1223] or nirC [b3367] | -
COBALT2abcpp: Cobalt (Co+2) ABC transporter (periplasm) | ATP [cytosol] + Co2+ [cytosol] + H2O [cytosol] => H+ [cytosol] + ADP [cytosol] + Phosphate [cytosol] + Co2+ [periplasm] | several | 3.6.3.5, 7.2.2.12 | zntA [b3469] | -
COBALT2tpp: Cobalt transport in via permease (no H+) | Co2+ [periplasm] => Co2+ [cytosol] | several | - | zupT [b3040] or corA [b3816] | -
COBALT2t3pp: Cobalt (Co+2) transport out via proton antiport (periplasm) | H+ [periplasm] + Co2+ [cytosol] => H+ [cytosol] + Co2+ [periplasm] | several | - | zitB [b0752] or fieF [b3915] | -
MG2uabcpp: Magnesium (Mg+2) ABC transporter (ubtake, periplasm) | ATP [cytosol] + Magnesium [periplasm] + H2O [cytosol] => H+ [cytosol] + Magnesium [cytosol] + ADP [cytosol] + Phosphate [cytosol] | several | 3.6.3.2, 7.2.2.14 | mgtA [b4242] | -
MG2t3_2pp_b: Magnesium (Mg+2) transport in/out via proton antiport (periplasm) | 2 H+ [periplasm] + Magnesium [cytosol] => 2 H+ [cytosol] + Magnesium [periplasm] | several | - | - | -
MG2tpp: Magnesium (+2) transport in via diffusion | Magnesium [periplasm] => Magnesium [cytosol] | several | - | corA [b3816] | -
MG2t3_2pp_f: Magnesium (Mg+2) transport in/out via proton antiport (periplasm) | 2 H+ [cytosol] + Magnesium [periplasm] => 2 H+ [periplasm] + Magnesium [cytosol] | several | - | - | -
SO2tpp_f: SO2 transport via diffusion (periplasm) | Sulfur dioxide [periplasm] => Sulfur dioxide [cytosol] | several | - | none (spontaneous) | -
SO2tpp_b: SO2 transport via diffusion (periplasm) | Sulfur dioxide [cytosol] => Sulfur dioxide [periplasm] | several | - | none (spontaneous) | -
CAt6pp_f: Calcium / sodium antiporter (1:1) | Sodium [periplasm] + Calcium [cytosol] => Calcium [periplasm] + Sodium [cytosol] | several | - | yrbG [b3196] | -
CAt6pp_b: Calcium / sodium antiporter (1:1) | Calcium [periplasm] + Sodium [cytosol] => Sodium [periplasm] + Calcium [cytosol] | several | - | yrbG [b3196] | -
CA2t3pp: Calcium (Ca+2) transport out via proton antiport (periplasm) | H+ [periplasm] + Calcium [cytosol] => H+ [cytosol] + Calcium [periplasm] | several | - | chaA [b1216] | -
MN2tpp: Manganese transport in via permease (no H+) | Manganese [periplasm] => Manganese [cytosol] | several | - | zupT [b3040] | -
MN2t3pp: Manganese (Mn+2) transport out via proton antiport (periplasm) | Manganese [cytosol] + H+ [periplasm] => H+ [cytosol] + Manganese [periplasm] | several | - | fieF [b3915] or zitB [b0752] | -